One subsystem of AGORA 1.03 Bacteroides xylanisolvens XB1A, a genome-scale metabolic model of Bacteroides xylanisolvens XB1A: 8 reactions and 12 genes.

1. 4-amino-5-hydroxymethyl-2-methylpyrimidine synthetase
   5-amino-1-(5-phospho-D-ribosyl)imidazole + H2O → 4-Amino-5-hydroxymethyl-2-methylpyrimidine + glycolaldehyde + 0.5 O2 + phosphate  (cytosol)
   Genes: 657309.4.peg.2437

2. hydroxymethylpyrimidine kinase (ATP), EC 2.7.1.49
   4-Amino-5-hydroxymethyl-2-methylpyrimidine + ATP → 4-Amino-2-methyl-5-phosphomethylpyrimidine + ADP + H+  (cytosol)
   Genes: 657309.4.peg.4171

3. phosphomethylpyrimidine kinase, EC 2.7.4.7
   4-Amino-2-methyl-5-phosphomethylpyrimidine + ATP → 2-Methyl-4-amino-5-hydroxymethylpyrimidine diphosphate + ADP  (cytosol)
   Genes: 657309.4.peg.4171

4. thiamine-phosphate diphosphorylase, EC 2.5.1.3
   2-Methyl-4-amino-5-hydroxymethylpyrimidine diphosphate + 4-Methyl-5-(2-phosphoethyl)-thiazole + H+ → Diphosphate + Thiamin monophosphate  (cytosol)
   Genes: 657309.4.peg.2434 or 657309.4.peg.2439

5. thiamine-phosphate kinase, EC 2.7.4.16
   ATP + Thiamin monophosphate → ADP + Thiamine diphosphate  (cytosol)
   Genes: 657309.4.peg.561

6. 4-amino-2-methyl-5-phosphomethylpyrimidine synthetase
   5-amino-1-(5-phospho-D-ribosyl)imidazole + H2O + NAD+ → 4-Amino-2-methyl-5-phosphomethylpyrimidine + 2 Formate + 3 H+ + NADH  (cytosol)
   Genes: 657309.4.peg.2437

7. thiazole phosphate synthesis
   ATP + L-cysteine + 1-deoxy-D-xylulose 5-phosphate + L-tyrosine → 4-Hydroxy-benzyl alcohol + 4-Methyl-5-(2-phosphoethyl)-thiazole + L-alanine + AMP + CO2 + H2O + H+ + Diphosphate  (cytosol)
   Genes: (657309.4.peg.2435 and 657309.4.peg.2436 and 657309.4.peg.2438 and 657309.4.peg.2440) or (657309.4.peg.2435 and 657309.4.peg.2438 and 657309.4.peg.2440 and 657309.4.peg.256 and 657309.4.peg.257)

8. Thiamin Pyrophosphokinase (Ec 2.7.6.2)
   ATP + Thiamin → AMP + H+ + Thiamine diphosphate  (cytosol)
   Genes: 657309.4.peg.4573

Genes: 657309.4.peg.2437, 657309.4.peg.4171, 657309.4.peg.2435, 657309.4.peg.2436, 657309.4.peg.2438, 657309.4.peg.2440, 657309.4.peg.256, 657309.4.peg.257, 657309.4.peg.4573, 657309.4.peg.561, 657309.4.peg.2434, 657309.4.peg.2439

Subsystem: Thiamine metabolism